# Cardiolipin Biosynthesis CL(i-14:0/15:0/i-17:0/22:0) (SMP0681277)

Organism: Rattus norvegicus
Category: Metabolite Pathway / Metabolic
Propagated by homology from SMP0233200

## Description
Cardiolipin (CL) is an important component of the inner mitochondrial membrane where it constitutes about 20% of the total lipid composition. It is essential for the optimal function of numerous enzymes that are involved in mitochondrial energy metabolism (Wikipedia). Cardiolipin biosynthesis occurs mainly in the mitochondria, but there also exists an alternative synthesis route for CDP-diacylglycerol that takes place in the endoplasmic reticulum. This second route may supplement this pathway. All membrane-localized enzymes are coloured dark green in the image. First, dihydroxyacetone phosphate (or glycerone phosphate) from glycolysis is used by the cytosolic enzyme glycerol-3-phosphate dehydrogenase [NAD(+)] to synthesize sn-glycerol 3-phosphate. Second, the mitochondrial outer membrane enzyme glycerol-3-phosphate acyltransferase esterifies an acyl-group to the sn-1 position of sn-glycerol 3-phosphate to form 1-acyl-sn-glycerol 3-phosphate (lysophosphatidic acid or LPA). Third, the enzyme 1-acyl-sn-glycerol-3-phosphate acyltransferase converts LPA into phosphatidic acid (PA or 1,2-diacyl-sn-glycerol 3-phosphate) by esterifying an acyl-group to the sn-2 position of the glycerol backbone. PA is then transferred to the inner mitochondrial membrane to continue cardiolipin synthesis. Fourth, magnesium-dependent phosphatidate cytidylyltransferase catalyzes the conversion of PA into CDP-diacylglycerol. Fifth, CDP-diacylglycerol--glycerol-3-phosphate 3-phosphatidyltransferase synthesizes phosphatidylglycerophosphate (PGP). Sixth, phosphatidylglycerophosphatase and protein-tyrosine phosphatase dephosphorylates PGP to form phosphatidylglycerol (PG). Last, cardiolipin synthase catalyzes the synthesis of cardiolipin by transferring a phosphatidyl group from a second CDP-diacylglycerol to PG. It requires a divalent metal cation cofactor.

## References
PMID 15057822, PMID 22673903, PMID 15489334, PMID 15632090